Pathway: Sulfur relay system - Bacillus thuringiensis YBT-1518
KEGG pathway bthu04122
Organism: Bacillus thuringiensis YBT-1518 (Prokaryotes > Bacteria > Bacilli > Bacillus)
Projected from a reference pathway through KEGG orthologs, so not all of it need apply to this organism.
Class: Genetic Information Processing > Folding, sorting and degradation

## Interactions and regulation (reference wiring, genes placed by orthology)
* Key: -> activation, -| inhibition, => induced expression, =| repressed expression, --- binding, -+- dissociation, ..> indirect effect, -/- lost interaction, ... state change.
* YBT1518_25680 [iscS]/YBT1518_24450 [iscS]/YBT1518_24615 [iscS] -> YBT1518_08905 [TST]
* YBT1518_25680 [iscS]/YBT1518_24450 [iscS]/YBT1518_24615 [iscS] -> YBT1518_04880 [tusA]
* YBT1518_11760 [moaD]/YBT1518_19545 [moaD]/YBT1518_26140 [moaD] --- YBT1518_19560 [moeB]/YBT1518_11745 [moeB]/YBT1518_26165 [moeB]
* YBT1518_11760 [moaD]/YBT1518_19545 [moaD]/YBT1518_26140 [moaD] -> YBT1518_11755 [MOCS2B]/YBT1518_19550 [MOCS2B]/YBT1518_26145 [MOCS2B]
* YBT1518_25680 [iscS]/YBT1518_24450 [iscS]/YBT1518_24615 [iscS] -> YBT1518_19560 [moeB]/YBT1518_11745 [moeB]/YBT1518_26165 [moeB]
* YBT1518_25680 [iscS]/YBT1518_24450 [iscS]/YBT1518_24615 [iscS] -> YBT1518_25675 [thiI]
* YBT1518_25675 [thiI] --- YBT1518_04680 [thiF]
* YBT1518_04670 [thiS] -> YBT1518_04680 [thiF]

## Genes
* YBT1518_25680: Cysteine desulfurase [K04487; EC 2.8.1.7]
* YBT1518_24450: Cysteine desulfurase [K04487; EC 2.8.1.7]
* YBT1518_24615: cysteine desulfurase [K04487; EC 2.8.1.7]
* YBT1518_08905: Thiosulfate sulfurtransferase, rhodanese [K01011; EC 2.8.1.1, 2.8.1.2]
* YBT1518_04880: Rhodanese-like domain protein [K04085; EC 2.8.1.-]
* mnmA (YBT1518_24445): tRNA-specific 2-thiouridylase MnmA [K00566; EC 2.8.1.13]
* YBT1518_11755: Molybdenum cofactor biosynthesis protein MoaE [K03635; EC 2.8.1.12]
* YBT1518_19550: molybdopterin converting factor subunit 2 [K03635; EC 2.8.1.12]
* YBT1518_26145: Molybdenum cofactor biosynthesis protein MoaE [K03635; EC 2.8.1.12]
* YBT1518_11740: molybdenum cofactor biosynthesis protein A [K03639; EC 4.1.99.22]
* YBT1518_19570: molybdenum cofactor biosynthesis protein A [K03639; EC 4.1.99.22]
* YBT1518_26170: molybdenum cofactor biosynthesis protein A [K03639; EC 4.1.99.22]
* YBT1518_11760: Molybdenum cofactor biosynthesis protein MoaD [K03636]
* YBT1518_19545: molybdopterin converting factor subunit 1 [K03636]
* YBT1518_26140: Molybdenum cofactor biosynthesis protein MoaD [K03636]
* YBT1518_19560: thiamine/molybdopterin biosynthesis MoeB-like protein [K21029; EC 2.7.7.80]
* YBT1518_11745: thiamine/molybdopterin biosynthesis MoeB-like protein [K21029; EC 2.7.7.80]
* YBT1518_26165: thiamine/molybdopterin biosynthesis MoeB-like protein [K21029; EC 2.7.7.80]
* moaC (YBT1518_26160): molybdenum cofactor biosynthesis protein MoaC [K03637; EC 4.6.1.17]
* YBT1518_26355: molybdenum cofactor biosynthesis protein B [K03638; EC 2.7.7.75]
* YBT1518_25675: thiamine biosynthesis protein ThiI [K03151; EC 2.8.1.4]
* YBT1518_04670: sulfur carrier protein ThiS [K03154]
* YBT1518_04680: thiamine/molybdopterin biosynthesis ThiF/MoeB-like protein [K03148; EC 2.7.7.73]
